One subsystem of AGORA2 Enterococcus faecalis T14, a genome-scale metabolic model of Enterococcus faecalis T14, version 2.01: 176 reactions and 193 genes (part 2 of 2).

- ATP [cytosol] + Glycylphenylalanine [extracellular space] + H2O [cytosol] → ADP [cytosol] + Glycylphenylalanine [cytosol] + H+ [cytosol] + phosphate [cytosol]. Glycyl-L-phenylalanine transport via ABC system, encoded by (UCQ_RS08035 or UCQ_RS17610) or (UCQ_RS08025 or UCQ_RS17600) or (UCQ_RS08030 or UCQ_RS17615) or (UCQ_RS17510 or UCQ_RS04135 or UCQ_RS15795 or UCQ_RS17595 or UCQ_RS12190 or UCQ_RS10835 or UCQ_RS08010 or UCQ_RS08860 or UCQ_RS17325 or UCQ_RS07605 or UCQ_RS18655). MetaNetX MNXR29610.
- ATP [cytosol] + Glycylproline [extracellular space] + H2O [cytosol] → ADP [cytosol] + Glycylproline [cytosol] + H+ [cytosol] + phosphate [cytosol]. Glycyl-L-proline transport via ABC system, encoded by (UCQ_RS08035 or UCQ_RS17610) or (UCQ_RS08025 or UCQ_RS17600) or (UCQ_RS08030 or UCQ_RS17615) or (UCQ_RS18655 or UCQ_RS07605 or UCQ_RS08860 or UCQ_RS17325 or UCQ_RS12190 or UCQ_RS10835 or UCQ_RS08010 or UCQ_RS17595 or UCQ_RS15795 or UCQ_RS17510 or UCQ_RS04135). MetaNetX MNXR27780.
- ATP [cytosol] + Glycyl-L-tyrosine [extracellular space] + H2O [cytosol] → ADP [cytosol] + Glycyl-L-tyrosine [cytosol] + H+ [cytosol] + phosphate [cytosol]. Glycyl-L-tyrosine transport via ABC system, encoded by (UCQ_RS17610 or UCQ_RS08035) or (UCQ_RS17600 or UCQ_RS08025) or (UCQ_RS17615 or UCQ_RS08030) or (UCQ_RS08010 or UCQ_RS10835 or UCQ_RS12190 or UCQ_RS17325 or UCQ_RS08860 or UCQ_RS07605 or UCQ_RS18655 or UCQ_RS04135 or UCQ_RS17510 or UCQ_RS15795 or UCQ_RS17595). MetaNetX MNXR29611.
- Glycine [extracellular space] + H+ [extracellular space] ⇌ Glycine [cytosol] + H+ [cytosol]. Glycine Reversible Transport via Proton Symport, encoded by 1158626.3.1068_7.peg. MetaNetX MNXR100368.
- Guanine [extracellular space] + H+ [extracellular space] → Guanine [cytosol] + H+ [cytosol]. guanine transport in via proton symport, no gene assigned.
- H2O [extracellular space] ⇌ H2O [cytosol]. H2O Transport via Diffusion, no gene assigned. MetaNetX MNXR98641.
- ATP [cytosol] + H2O [cytosol] + Protoheme [extracellular space] → ADP [cytosol] + H+ [cytosol] + Protoheme [cytosol] + phosphate [cytosol]. Heme transport via ABC system (EC 3.6.3.41), no gene assigned. MetaNetX MNXR76153.
- ATP [cytosol] + H2O [cytosol] + Hg2+ [cytosol] → ADP [cytosol] + H+ [cytosol] + Hg2+ [extracellular space] + phosphate [cytosol]. Mercury (Hg+2) ABC transporter, encoded by UCQ_RS07860 or UCQ_RS10630 or UCQ_RS07365 or UCQ_RS15315. MetaNetX MNXR2956.
- H+ [extracellular space] + L-histidine [extracellular space] ⇌ H+ [cytosol] + L-histidine [cytosol]. L-histidine reversible transport via proton symport, no gene assigned. MetaNetX MNXR2972.
- 4-Amino-5-hydroxymethyl-2-methylpyrimidine [extracellular space] + ATP [cytosol] + H2O [cytosol] → 4-Amino-5-hydroxymethyl-2-methylpyrimidine [cytosol] + ADP [cytosol] + H+ [cytosol] + phosphate [cytosol]. Hydroxymethylpyrimidine transport via ABC, encoded by 1158626.3.2435_28.peg or 1158626.3.2436_29.peg or 1158626.3.2437_26.peg.
- Hypoxanthine [extracellular space] ⇌ Hypoxanthine [cytosol]. Hypoxanthine Transport, encoded by UCQ_RS08665 or UCQ_RS16810. MetaNetX MNXR100749.
- H+ [extracellular space] + L-isoleucine [extracellular space] ⇌ H+ [cytosol] + L-isoleucine [cytosol]. L-isoleucine reversible transport via proton symport, encoded by UCQ_RS04870. MetaNetX MNXR3095.
- H+ [extracellular space] + Lactulose [extracellular space] ⇌ H+ [cytosol] + Lactulose [cytosol]. Lactulose transport via proton symport, no gene assigned.
- Lactose [extracellular space] + Phosphoenolpyruvate [cytosol] → Lactose 6-phosphate [cytosol] + Pyruvate [cytosol]. Lactose transport via PEP:Pyr PTS (EC 2.8.3.1), encoded by UCQ_RS06295 or UCQ_RS06290 or UCQ_RS06295. MetaNetX MNXR3198.
- H+ [extracellular space] + L-leucine [extracellular space] ⇌ H+ [cytosol] + L-leucine [cytosol]. L-leucine reversible transport via proton symport, encoded by UCQ_RS04870. MetaNetX MNXR3223.
- H+ [extracellular space] + L-lysine [extracellular space] ⇌ H+ [cytosol] + L-lysine [cytosol]. L-lysine reversible transport via proton symport, encoded by 1158626.3.263_28.peg or 1158626.3.264_27.peg. MetaNetX MNXR3355.
- H+ [extracellular space] + L-lactate [extracellular space] ⇌ H+ [cytosol] + L-lactate [cytosol]. L-Lactate Reversible Transport via Proton Symport, no gene assigned. MetaNetX MNXR101277.
- ATP [cytosol] + H2O [cytosol] + Maltohexaose [extracellular space] → ADP [cytosol] + H+ [cytosol] + Maltohexaose [cytosol] + phosphate [cytosol]. maltohexaose transport via ABC system, encoded by UCQ_RS10360 or UCQ_RS10355 or UCQ_RS10365. MetaNetX MNXR55687.
- ATP [cytosol] + H2O [cytosol] + maltotriose [extracellular space] → ADP [cytosol] + H+ [cytosol] + maltotriose [cytosol] + phosphate [cytosol]. Maltotriose transport via ABC system (EC 3.6.3), encoded by UCQ_RS10355 and unknown gene and UCQ_RS10360 and UCQ_RS10365. MetaNetX MNXR55689.
- ATP [cytosol] + H2O [cytosol] + Maltose [extracellular space] → ADP [cytosol] + H+ [cytosol] + Maltose [cytosol] + phosphate [cytosol]. maltose transport via ABC system (EC 3.6.3.19), encoded by (UCQ_RS13865 and UCQ_RS13860 and UCQ_RS13870) or UCQ_RS08165 or (UCQ_RS10365 and UCQ_RS10360 and UCQ_RS10355). MetaNetX MNXR3403.
- Maltose [extracellular space] + Phosphoenolpyruvate [cytosol] → Maltose 6-phosphate [cytosol] + Pyruvate [cytosol]. maltose transport via PEP:Pyr PTS, encoded by (UCQ_RS08260 or UCQ_RS03975) and unknown gene and UCQ_RS07140 and (UCQ_RS08260 or UCQ_RS03975). MetaNetX MNXR3404.
- H+ [extracellular space] + L-malate [extracellular space] ⇌ H+ [cytosol] + L-malate [cytosol]. L-malate reversible transport via proton symport, no gene assigned. MetaNetX MNXR3409.
- ATP [cytosol] + H2O [cytosol] + D-Mannose [extracellular space] → ADP [cytosol] + H+ [cytosol] + D-Mannose [cytosol] + phosphate [cytosol]. mannose transport via ABC transporter, no gene assigned.
- D-Mannose [extracellular space] + Phosphoenolpyruvate [cytosol] → D-Mannose 6-phosphate [cytosol] + Pyruvate [cytosol]. D-mannose transport via PEP:Pyr PTS, encoded by (UCQ_RS12835 or UCQ_RS18125 or UCQ_RS03950) or (unknown gene and (UCQ_RS03940 or UCQ_RS12850) and (UCQ_RS03945 or UCQ_RS18120 or UCQ_RS12840) and UCQ_RS07140 and (UCQ_RS12845 or UCQ_RS03940 or UCQ_RS03935 or UCQ_RS06105)). MetaNetX MNXR3429.
- ATP [cytosol] + H2O [cytosol] + L-methionyl-L-alanine [extracellular space] → ADP [cytosol] + H+ [cytosol] + L-methionyl-L-alanine [cytosol] + phosphate [cytosol]. L-methionyl-L-alanine transport via ABC system, encoded by (UCQ_RS08035 or UCQ_RS17610) or (UCQ_RS08025 or UCQ_RS17600) or (UCQ_RS08030 or UCQ_RS17615) or (UCQ_RS18655 or UCQ_RS07605 or UCQ_RS17325 or UCQ_RS08860 or UCQ_RS10835 or UCQ_RS08010 or UCQ_RS12190 or UCQ_RS15795 or UCQ_RS17595 or UCQ_RS04135 or UCQ_RS17510). MetaNetX MNXR79907.
- ATP [cytosol] + H2O [cytosol] + D-Methionine [extracellular space] → ADP [cytosol] + H+ [cytosol] + D-Methionine [cytosol] + phosphate [cytosol]. D-methionine transport via ABC system, encoded by (UCQ_RS14885 or UCQ_RS13470) and (UCQ_RS13465 or UCQ_RS14880 or UCQ_RS18050) and unknown gene. MetaNetX MNXR3489.
- ATP [cytosol] + H2O [cytosol] + L-Methionine Sulfoxide [extracellular space] → ADP [cytosol] + H+ [cytosol] + L-Methionine Sulfoxide [cytosol] + phosphate [cytosol]. L-methionine S-oxide transport via ABC system, encoded by unknown gene and (UCQ_RS14885 or UCQ_RS13470) and (UCQ_RS14880 or UCQ_RS13465 or UCQ_RS18050). MetaNetX MNXR3496.
- ATP [cytosol] + H2O [cytosol] + L-methionine-R-sulfoxide [extracellular space] → ADP [cytosol] + H+ [cytosol] + L-methionine-R-sulfoxide [cytosol] + phosphate [cytosol]. L-methionine R-oxide transport via ABC system, encoded by (UCQ_RS18050 or UCQ_RS13465 or UCQ_RS14880) and (UCQ_RS13470 or UCQ_RS14885) and unknown gene. MetaNetX MNXR27805.
- ATP [cytosol] + H2O [cytosol] + L-methionine [extracellular space] → ADP [cytosol] + H+ [cytosol] + L-methionine [cytosol] + phosphate [cytosol]. L-methionine transport via ABC system, encoded by 1158626.3.1065_23.peg or 1158626.3.1939_25.peg or 1158626.3.1941_23.peg or 1158626.3.1948_28.peg or 1158626.3.1950_26.peg or 1158626.3.2218_24.peg or 1158626.3.2848_25.peg or 1158626.3.2850_23.peg. MetaNetX MNXR3503.
- Menaquinone 8 [cytosol] ⇌ Menaquinone 8 [extracellular space]. Menaquinone Secretion/ Uptake (Menaquinone 8), no gene assigned.
- D-Mannitol [extracellular space] + Phosphoenolpyruvate [cytosol] → D-Mannitol 1-phosphate [cytosol] + Pyruvate [cytosol]. mannitol transport via PEP:Pyr PTS, encoded by unknown gene and (UCQ_RS05855 or UCQ_RS05875) and (UCQ_RS05880 or UCQ_RS05865) and UCQ_RS07140 and (UCQ_RS05875 or UCQ_RS05855). MetaNetX MNXR38088.
- ATP [cytosol] + H2O [cytosol] + Mn2+ [extracellular space] → ADP [cytosol] + H+ [cytosol] + Mn2+ [cytosol] + phosphate [cytosol]. manganese transport via ABC system (EC 3.6.3.35), encoded by (UCQ_RS06570 or UCQ_RS13435) and unknown gene and (UCQ_RS06575 or UCQ_RS13440) and (UCQ_RS13445 or UCQ_RS06580). MetaNetX MNXR19986.
- H+ [extracellular space] + Mn2+ [extracellular space] → H+ [cytosol] + Mn2+ [cytosol]. manganese transport in via proton symport, encoded by UCQ_RS12615 or UCQ_RS08845. MetaNetX MNXR69476.
- Menaquinone 7 [cytosol] → Menaquinone 7 [extracellular space]. Menaquinone 7 secretion, no gene assigned.
- 5-Methyltetrahydrofolate [cytosol] → 5-Methyltetrahydrofolate [extracellular space]. Transport of Thf, Extracellular, no gene assigned.
- ATP [cytosol] + H2O [cytosol] + Nicotinate [extracellular space] → ADP [cytosol] + H+ [cytosol] + Nicotinate [cytosol] + phosphate [cytosol]. Nicotinic acid transport in via ABC transporter, encoded by 1158626.3.904.peg.
- H+ [extracellular space] + Sodium [cytosol] ⇌ H+ [cytosol] + Sodium [extracellular space]. Sodium Proton Antiporter (H:Na Is 1:1), encoded by (UCQ_RS11150 or UCQ_RS05330) or ((UCQ_RS11150 or UCQ_RS05330) and unknown gene). MetaNetX MNXR101803.
- Ammonium [extracellular space] ⇌ Ammonium [cytosol]. Transport of Ammonium ion (EC 3.2.1.18), no gene assigned. MetaNetX MNXR82602.
- NMN [extracellular space] → NMN [cytosol]. NMN permease, encoded by 1158626.3.724_8.peg. MetaNetX MNXR3830.
- O2 [extracellular space] → O2 [cytosol]. O2 transport in via diffusion, no gene assigned.
- ATP [cytosol] + H2O [cytosol] + Lead [cytosol] → ADP [cytosol] + H+ [cytosol] + Lead [extracellular space] + phosphate [cytosol]. Lead (Pb+2) ABC transporter, encoded by UCQ_RS15315 or UCQ_RS10630 or UCQ_RS07860 or UCQ_RS07365. MetaNetX MNXR94339.
- Pimelate [extracellular space] ⇌ Pimelate [cytosol]. pimelate transport via diffusion, reversible, no gene assigned.
- ATP [cytosol] + H2O [cytosol] + phosphate [extracellular space] → ADP [cytosol] + H+ [cytosol] + 2 phosphate [cytosol]. phosphate transport via ABC system (EC 3.6.3.27), encoded by (UCQ_RS11760 or UCQ_RS12040) and (UCQ_RS12020 or UCQ_RS12025) and UCQ_RS12035 and UCQ_RS12030. MetaNetX MNXR4293.
- H+ [extracellular space] + phosphate [extracellular space] ⇌ H+ [cytosol] + phosphate [cytosol]. Transport of Orthophosphate (EC 3.2.1.18), encoded by UCQ_RS14615. MetaNetX MNXR4295.
- ATP [cytosol] + H2O [cytosol] + (R)-Pantothenate [extracellular space] → ADP [cytosol] + H+ [cytosol] + phosphate [cytosol] + (R)-Pantothenate [cytosol]. Pantothenate transport via ECF transporter, no gene assigned.
- H+ [cytosol] + Diphosphate [cytosol] → H+ [extracellular space] + Diphosphate [extracellular space]. Diphosphate export via proton symport, encoded by UCQ_RS14615. MetaNetX MNXR29077.
- ATP [cytosol] + H2O [cytosol] + L-proline [extracellular space] → ADP [cytosol] + H+ [cytosol] + phosphate [cytosol] + L-proline [cytosol]. L-proline transport via ABC system, encoded by UCQ_RS06925 or UCQ_RS06930. MetaNetX MNXR4453.
- ATP [cytosol] + H2O [cytosol] + Putrescine [extracellular space] → ADP [cytosol] + H+ [cytosol] + phosphate [cytosol] + Putrescine [cytosol]. Putrescine-ABC transport (EC 3.6.3.31), encoded by (UCQ_RS15455 or UCQ_RS09785) and unknown genes and (UCQ_RS15440 or UCQ_RS09790) and (UCQ_RS09780 or UCQ_RS15445) and (UCQ_RS15450 or UCQ_RS09775). MetaNetX MNXR29076.
- ATP [cytosol] + H2O [cytosol] + Pyridoxamine [extracellular space] → ADP [cytosol] + H+ [cytosol] + phosphate [cytosol] + Pyridoxamine [cytosol]. Pyridoxamine transport via ECF transporter, no gene assigned.
- ATP [cytosol] + H2O [cytosol] + Pyridoxine [extracellular space] → ADP [cytosol] + H+ [cytosol] + phosphate [cytosol] + Pyridoxine [cytosol]. Pyridoxine transport via ECF transporter, no gene assigned.
- ATP [cytosol] + H2O [cytosol] + Pyridoxal [extracellular space] → ADP [cytosol] + H+ [cytosol] + phosphate [cytosol] + Pyridoxal [cytosol]. Pyridoxal transport via ECF transporter, no gene assigned.
- ATP [cytosol] + H2O [cytosol] + Ubiquinone-8 [extracellular space] → ADP [cytosol] + H+ [cytosol] + phosphate [cytosol] + Ubiquinone-8 [cytosol]. Ubiquinone-8 uptake via ABC transporter, no gene assigned.
- R406 [cytosol] → R406 [extracellular space]. beta-glucuronidase reaction product export R406, no gene assigned.
- H+ [extracellular space] + R788 (Fostamatinib) [extracellular space] → H+ [cytosol] + R788 (Fostamatinib) [cytosol]. R788 (Fostamatinib) transport in via proton symport, no gene assigned.
- H+ [extracellular space] + Riboflavin [extracellular space] → H+ [cytosol] + Riboflavin [cytosol]. riboflavin transport in via proton symport, encoded by UCQ_RS10990.
- Riboflavin [extracellular space] ⇌ Riboflavin [cytosol]. Postulated Transport Reaction, encoded by 1158626.3.1347.peg. MetaNetX MNXR104033.
- ATP [cytosol] + H2O [cytosol] + Riboflavin [extracellular space] → ADP [cytosol] + H+ [cytosol] + phosphate [cytosol] + Riboflavin [cytosol]. Riboflavin Transport (ATP Dependent), encoded by 1158626.3.1446.peg. MetaNetX MNXR104031.
- Phosphoenolpyruvate [cytosol] + Salicin [extracellular space] → Pyruvate [cytosol] + Salicin 6-phosphate [cytosol]. salicin transport via PEP:Pyr PTS, encoded by UCQ_RS07140 and (UCQ_RS05210 or UCQ_RS15195 or UCQ_RS11300 or UCQ_RS14330 or UCQ_RS03895) and (UCQ_RS03895 or UCQ_RS14330 or UCQ_RS15195 or UCQ_RS05210 or UCQ_RS11300) and (UCQ_RS03895 or UCQ_RS14330 or UCQ_RS15195 or UCQ_RS05210 or UCQ_RS11300) and unknown gene. MetaNetX MNXR55898.
- Phosphoenolpyruvate [cytosol] + D-glucitol [extracellular space] → Pyruvate [cytosol] + D-Sorbitol 6-phosphate [cytosol]. D sorbitol transport via PEPPyr PTS, encoded by unknown gene and UCQ_RS03670 and UCQ_RS03675 and UCQ_RS07140 and UCQ_RS03680. MetaNetX MNXR4785.
- H+ [extracellular space] + L-serine [extracellular space] ⇌ H+ [cytosol] + L-serine [cytosol]. L-serine reversible transport via proton symport, no gene assigned. MetaNetX MNXR104352.
- H+ [extracellular space] + sulfate [extracellular space] ⇌ H+ [cytosol] + sulfate [cytosol]. sulfate transport in via proton symport, encoded by UCQ_RS17150 or UCQ_RS08080. MetaNetX MNXR4870.
- ATP [cytosol] + H2O [cytosol] + Spermidine [extracellular space] → ADP [cytosol] + H+ [cytosol] + phosphate [cytosol] + Spermidine [cytosol]. spermidine transport via ABC system (EC 3.6.3.31), encoded by unknown gene and (UCQ_RS15440 or UCQ_RS09790) and (UCQ_RS09780 or UCQ_RS15445) and (UCQ_RS09775 or UCQ_RS15450) and unknown gene and (UCQ_RS15455 or UCQ_RS09785) and unknown gene. MetaNetX MNXR29075.
- H+ [extracellular space] + Succinate [extracellular space] ⇌ H+ [cytosol] + Succinate [cytosol]. succinate transport via proton symport, no gene assigned. MetaNetX MNXR4949.
- Phosphoenolpyruvate [cytosol] + Sucrose [extracellular space] → Pyruvate [cytosol] + Sucrose 6-phosphate [cytosol]. sucrose transport via PEP:Pyr PTS (EC 2.7.1.69), encoded by unknown gene and (UCQ_RS11270 or UCQ_RS14580 or UCQ_RS06515) and (UCQ_RS11270 or UCQ_RS14580 or UCQ_RS06515) and UCQ_RS07140. MetaNetX MNXR4963.
- 5,6,7,8-Tetrahydrofolate [cytosol] → 5,6,7,8-Tetrahydrofolate [extracellular space]. Tetrahydrofolate secretion, no gene assigned.
- ATP [cytosol] + H2O [cytosol] + Thiamin [extracellular space] → ADP [cytosol] + H+ [cytosol] + phosphate [cytosol] + Thiamin [cytosol]. thiamine transport via ABC system, encoded by 1158626.3.2708.peg. MetaNetX MNXR5051.
- H+ [cytosol] + Thiamin [extracellular space] ⇌ H+ [extracellular space] + Thiamin [cytosol]. Thiamine Transport in via Proton Antiport, encoded by UCQ_RS18350. MetaNetX MNXR104829.
- H+ [extracellular space] + L-threonine [extracellular space] ⇌ H+ [cytosol] + L-threonine [cytosol]. L-threonine reversible transport via proton symport, no gene assigned. MetaNetX MNXR5067.
- H+ [extracellular space] + Trimethylamine N-oxide [extracellular space] ⇌ H+ [cytosol] + Trimethylamine N-oxide [cytosol]. Trimethylamine N-oxide transport via proton symport, reversible, no gene assigned.
- H+ [extracellular space] + trimethylamine [extracellular space] ⇌ H+ [cytosol] + trimethylamine [cytosol]. Trimethylamine transport via proton symport, reversible, no gene assigned.
- Phosphoenolpyruvate [cytosol] + Trehalose [extracellular space] → Pyruvate [cytosol] + alpha,alpha-Trehalose 6-phosphate [cytosol]. trehalose transport via PEP:Pyr PTS (EC 2.7.1.69), encoded by UCQ_RS07140 and UCQ_RS13820 and UCQ_RS13820 and unknown gene. MetaNetX MNXR5126.
- H+ [extracellular space] + L-tryptophan [extracellular space] ⇌ H+ [cytosol] + L-tryptophan [cytosol]. L-tryptophan reversible transport via proton symport, no gene assigned. MetaNetX MNXR5145.
- H+ [extracellular space] + Tyramine [extracellular space] ⇌ H+ [cytosol] + Tyramine [cytosol]. Tyramine transport in via proton symport reversible, no gene assigned.
- H+ [extracellular space] + L-tyrosine [extracellular space] ⇌ H+ [cytosol] + L-tyrosine [cytosol]. L-tyrosine reversible transport via proton symport, encoded by 1158626.3.616.peg. MetaNetX MNXR5180.
- H+ [extracellular space] + uracil [extracellular space] → H+ [cytosol] + uracil [cytosol]. uracil transport in via proton symport, encoded by UCQ_RS18350 or UCQ_RS11835.
- H+ [extracellular space] + L-valine [extracellular space] ⇌ H+ [cytosol] + L-valine [cytosol]. L-valine reversible transport via proton symport, encoded by UCQ_RS04870. MetaNetX MNXR5323.
- H+ [extracellular space] + Xanthine [extracellular space] → H+ [cytosol] + Xanthine [cytosol]. xanthine transport in via proton symport, encoded by 1158626.3.2056.peg.
- ATP [cytosol] + H2O [cytosol] + Zinc [extracellular space] → ADP [cytosol] + H+ [cytosol] + phosphate [cytosol] + Zinc [cytosol]. zinc transport via ABC system (EC 3.6.3.5), encoded by (UCQ_RS07480 or UCQ_RS04100) and UCQ_RS04095 and UCQ_RS04105. MetaNetX MNXR5385.
- L-glutamate [extracellular space] + Sodium [extracellular space] → L-glutamate [cytosol] + Sodium [cytosol]. Major Facilitator (Mfs) Tcdb:2.A.18.6.3, encoded by UCQ_RS05765.
- Chloride [extracellular space] ⇌ Chloride [cytosol]. Major Facilitator(MFS) TCDB:2.A.1.14.6, encoded by UCQ_RS17165. MetaNetX MNXR1218.
- 7-Aminoclonazepam [extracellular space] ⇌ 7-Aminoclonazepam [cytosol]. 7-Aminoclonazepam transport, reversible, hypothetical reaction, no gene assigned.
- 7-Amino Nitrozepam [extracellular space] ⇌ 7-Amino Nitrozepam [cytosol]. 7-Amino Nitrozepam transport, reversible, hypothetical reaction, no gene assigned.
- Chloramphenicol [extracellular space] ⇌ Chloramphenicol [cytosol]. Chloramphenicol transport, reversible, hypothetical reaction, no gene assigned.
- Clonazepam [extracellular space] ⇌ Clonazepam [cytosol]. Clonazepam transport, reversible, hypothetical reaction, no gene assigned.
- Nitrosochloramphenicol [extracellular space] ⇌ Nitrosochloramphenicol [cytosol]. Nitrosochloramphenicol transport, reversible, hypothetical reaction, no gene assigned.
- Nitrazepam, Benzalin, Neozepam [extracellular space] ⇌ Nitrazepam, Benzalin, Neozepam [cytosol]. Nitrazepam transport, reversible, hypothetical reaction, no gene assigned.
- ATP [cytosol] + Cu2+ [extracellular space] + H2O [cytosol] → ADP [cytosol] + Cu2+ [cytosol] + H+ [cytosol] + phosphate [cytosol]. Copper transport via ABC system (EC 3.6.3.4), encoded by UCQ_RS15315 or UCQ_RS05340 or UCQ_RS07365 or UCQ_RS07860 or UCQ_RS10630. MetaNetX MNXR19990.
- ATP [cytosol] + Cu2+ [cytosol] + H2O [cytosol] → ADP [cytosol] + Cu2+ [extracellular space] + H+ [cytosol] + phosphate [cytosol]. Copper export via ATPase (EC 3.6.3, 3.6.3.4), encoded by UCQ_RS05340 or UCQ_RS15315 or UCQ_RS07860 or UCQ_RS10630 or UCQ_RS07365. MetaNetX MNXR19990.
- potassium [extracellular space] ⇌ potassium [cytosol]. potassium transport via uniport reversible (facilitated diffusion), no gene assigned. MetaNetX MNXR3189.
- H+ [extracellular space] + potassium [cytosol] → H+ [cytosol] + potassium [extracellular space]. potassium proton antiporter irreversible, encoded by UCQ_RS05325 or UCQ_RS16425.
- potassium [cytosol] + Ammonium [extracellular space] → potassium [extracellular space] + Ammonium [cytosol]. ammonium transport out via K+ antiport, encoded by UCQ_RS06505. MetaNetX MNXR83450.
- ATP [cytosol] + H2O [cytosol] + magnesium [extracellular space] → ADP [cytosol] + H+ [cytosol] + magnesium [cytosol] + phosphate [cytosol]. magnesium transport via ABC system (EC 3.6.3.2), no gene assigned. MetaNetX MNXR3513.
- magnesium [cytosol] ⇌ magnesium [extracellular space]. magnesium transport in/out via permease (no H+), encoded by UCQ_RS08395. MetaNetX MNXR3516.
- ATP [cytosol] + H2O [cytosol] + D-ribose [cytosol] → ADP [cytosol] + H+ [cytosol] + phosphate [cytosol] + D-ribose [extracellular space]. D-ribose transport out via ABC system, encoded by unknown gene and UCQ_RS16945 and unknown genes. MetaNetX MNXR69860.
- ATP [cytosol] + H2O [cytosol] + D-ribose [extracellular space] → ADP [cytosol] + H+ [cytosol] + phosphate [cytosol] + D-ribose [cytosol]. D-ribose transport via ABC system (EC 3.6.3.17), encoded by unknown genes and UCQ_RS16945) or UCQ_RS16940. MetaNetX MNXR69860.

Subsystem: Transport, extracellular